Glycine, serine and threonine metabolism in Pseudomonas fluorescens
Subsystem of Pseudomonas_fluorescens_SBW25_SEED_model (auz107/DS_Lab), a genome-scale metabolic model of Pseudomonas fluorescens. It holds 26 reactions and 52 genes.
The model file names no subsystems; reactions are grouped by the subsystem or pathway that their identifiers have in BiGG, VMH, KEGG or MetaCyc, so a group may be only a fragment of its pathway.

1. Sarcosine:oxygen oxidoreductase (demethylating), EC 1.5.3.1
   Sarcosine + H2O + O2 → Formaldehyde + H2O2 + Glycine  (cytosol_0)
   Genes: (kb|g.392.peg.1280 or kb|g.392.peg.5102) and (kb|g.392.peg.5802 or kb|g.392.peg.1140)

2. L-Threonine acetaldehyde-lyase, EC 4.1.2.5
   L-Threonine ⇌ Acetaldehyde + Glycine  (cytosol_0)
   Genes: kb|g.392.peg.4212 or kb|g.392.peg.5252

3. glycine:lipoylprotein oxidoreductase (decarboxylating and, EC 1.4.4.2
   Glycine + H+ + Lipoylprotein → S-Aminomethyldihydrolipoylprotein + CO2  (cytosol_0)
   Genes: kb|g.392.peg.4539

4. S-aminomethyldihydrolipoylprotein:(6S)-tetrahydrofolate, EC 2.1.2.10
   S-Aminomethyldihydrolipoylprotein + Tetrahydrofolate → 5-10-Methylenetetrahydrofolate + NH3 + Dihydrolipolprotein  (cytosol_0)
   Genes: (kb|g.392.peg.5295 or kb|g.392.peg.4328) and (kb|g.392.peg.5629 or kb|g.392.peg.4220)

5. 5,10-Methylenetetrahydrofolate:glycine hydroxymethyltransferase, EC 2.1.2.1
   5-10-Methylenetetrahydrofolate + H2O + Glycine ⇌ L-Serine + Tetrahydrofolate  (cytosol_0)
   Genes: kb|g.392.peg.5908 or kb|g.392.peg.4345

6. L-Serine hydro-lyase (adding indoleglycerol-phosphate), EC 4.2.1.20
   Indoleglycerol phosphate + L-Serine → Glyceraldehyde3-phosphate + H2O + L-Tryptophan  (cytosol_0)
   Genes: kb|g.392.peg.1850 and kb|g.392.peg.1216

7. L-serine ammonia-lyase, EC 4.3.1.17
   L-Serine → NH3 + Pyruvate  (cytosol_0)
   Genes: kb|g.392.peg.4695 or kb|g.392.peg.5296 or kb|g.392.peg.127

8. dihydrolipoylprotein:NAD+ oxidoreductase, EC 1.8.1.4
   NAD + Dihydrolipolprotein ⇌ NADH + H+ + Lipoylprotein  (cytosol_0)
   Genes: ((kb|g.392.peg.5295 or kb|g.392.peg.4328) and unknown genes or ((kb|g.392.peg.5295 or kb|g.392.peg.4328) and kb|g.392.peg.4539)

9. Aminoacetic acid:oxygen oxidoreductase (deaminating), EC 1.4.3.3
   H2O + Glycine + O2 → H2O2 + NH3 + Glyoxalate  (cytosol_0)
   Genes: kb|g.392.peg.57

10. L-Homoserine:NADP+ oxidoreductase, EC 1.1.1.3
   NADP + L-Homoserine ⇌ NADPH + L-Aspartate4-semialdehyde + H+  (cytosol_0)
   Genes: kb|g.392.peg.1686 or kb|g.392.peg.4173

11. L-Homoserine:NAD+ oxidoreductase, EC 1.1.1.3
   NAD + L-Homoserine ⇌ NADH + L-Aspartate4-semialdehyde + H+  (cytosol_0)
   Genes: kb|g.392.peg.1686 or kb|g.392.peg.4173

12. D-Glycerate:NADP+ 2-oxidoreductase, EC 1.1.1.29
   NAD + Glycerate ⇌ NADH + H+ + Hydroxypyruvate  (cytosol_0)
   Genes: kb|g.392.peg.343

13. D-Glycerate:NADP+ 2-oxidoreductase, EC 1.1.1.79
   NADP + Glycerate ⇌ NADPH + H+ + Hydroxypyruvate  (cytosol_0)
   Genes: kb|g.392.peg.343

14. L-Cystathionine Lysteine-lyase (deaminating), EC 4.4.1.1
   Cytidine + H2O → 2-Oxobutyrate + NH3 + L-Cysteine  (cytosol_0)
   Genes: kb|g.392.peg.2616

15. 3-Phosphoserine:2-oxoglutarate aminotransferase, EC 2.6.1.52
   2-Oxoglutarate + phosphoserine ⇌ L-Glutamate + 3-Phosphonooxypyruvate  (cytosol_0)
   Genes: kb|g.392.peg.863

16. 3-Phospho-D-glycerate:NAD+ 2-oxidoreductase, EC 1.1.1.95
   NAD + 3-Phosphoglycerate ⇌ 3-Phosphonooxypyruvate + NADH + H+  (cytosol_0)
   Genes: kb|g.392.peg.3509 or kb|g.392.peg.285 or kb|g.392.peg.153 or kb|g.392.peg.5845 or kb|g.392.peg.2893 or kb|g.392.peg.2156 or kb|g.392.peg.1035

17. ATP:L-homoserine O-phosphotransferase, EC 2.7.1.39
   ATP + L-Homoserine ⇌ ADP + O-Phospho-L-homoserine  (cytosol_0)
   Genes: kb|g.392.peg.4808

18. O-Phospho-L-homoserine phospho-lyase (adding water), EC 4.2.99.2
   H2O + O-Phospho-L-homoserine → H+ + Phosphate + L-Threonine  (cytosol_0)
   Genes: kb|g.392.peg.1043 or kb|g.392.peg.4476 or kb|g.392.peg.4928

19. L-threonine ammonia-lyase, EC 4.3.1.19
   L-Threonine → 2-Oxobutyrate + NH3  (cytosol_0)
   Genes: kb|g.392.peg.2357 or kb|g.392.peg.2260 or kb|g.392.peg.5210

20. ATP:L-aspartate 4-phosphotransferase, EC 2.7.2.4
   L-Aspartate + ATP + H+ ⇌ ADP + 4-Phospho-L-aspartate  (cytosol_0)
   Genes: kb|g.392.peg.4457

21. L-Aspartate-4-semialdehyde:NADP+ oxidoreductase (phosphorylating), EC 1.2.1.11
   4-Phospho-L-aspartate + NADPH → NADP + L-Aspartate4-semialdehyde + Phosphate  (cytosol_0)
   Genes: kb|g.392.peg.3676 or kb|g.392.peg.362 or kb|g.392.peg.3386

22. ATP:(R)-glycerate 3-phosphotransferase, EC 2.7.1.31
   Glycerate + ATP ⇌ 3-Phosphoglycerate + ADP  (cytosol_0)
   Genes: kb|g.392.peg.1253 or kb|g.392.peg.2143

23. L-O-Phosphoserine phosphohydrolase, EC 3.1.3.3
   H2O + phosphoserine → L-Serine + H+ + Phosphate  (cytosol_0)
   Genes: kb|g.392.peg.5350 or kb|g.392.peg.5852 or kb|g.392.peg.1761 or kb|g.392.peg.5640 or kb|g.392.peg.4213

24. choline dehydrogenase, EC 1.1.1.1
   NAD + Choline ⇌ NADH + H+ + Betaine aldehyde  (cytosol_0)
   Genes: kb|g.392.peg.5104 or kb|g.392.peg.1897

25. p-cumic alcohol:NAD+ oxidoreductase, EC 1.2.1.8
   NAD + H2O + Betaine aldehyde → NADH + BET + 2 H+  (cytosol_0)
   Genes: kb|g.392.peg.5952

26. p-Cumic alcohol:NADP+ oxidoreductase, EC 1.2.1.8
   H2O + NADP + Betaine aldehyde → NADPH + BET + 2 H+  (cytosol_0)
   Genes: kb|g.392.peg.5952